Pyrimidine metabolism in an organism or community that the file does not name
Subsystem of FNEF8-bin_25_2 (celawson87/reverseEcology), a genome-scale metabolic model of an organism or community that the file does not name. It holds 44 reactions and 40 genes.
The model file names no subsystems; reactions are grouped by the subsystem or pathway that their identifiers have in BiGG, VMH, KEGG or MetaCyc, so a group may be only a fragment of its pathway.

reaction | equation | compartment | EC | gene rule | PMID
ATP:CMP phosphotransferase | ATP + CMP + H+ <=> ADP + CDP | cytosol | 2.7.4.14, 2.7.4.25 | FNEF8-bin_25_2_._CDS_._6839 | -
2'-Deoxycytidine diphosphate:oxidized-thioredoxin 2'-oxidoreductase | CDP + trdrd => H2O + dCDP + trdox | cytosol | 1.17.4.1 | (FNEF8-bin_25_2_._CDS_._9272 or FNEF8-bin_25_2_._CDS_._7404) or (FNEF8-bin_25_2_._CDS_._9310 or FNEF8-bin_25_2_._CDS_._7403) | -
ATP dCDP phosphotransferase | ATP + dCDP <=> ADP + dCTP | cytosol | 2.7.4.6 | FNEF8-bin_25_2_._CDS_._7040 | -
dCTP aminohydrolase (dUMP-forming) | 2 H2O + dCTP <=> PPi + NH3 + H+ + dUMP | cytosol | 3.5.4.30 | FNEF8-bin_25_2_._CDS_._7910 | -
ATP:deoxyuridine 5'-phosphotransferase | ATP + Deoxyuridine <=> ADP + H+ + dUMP | cytosol | 2.7.1.21 | FNEF8-bin_25_2_._CDS_._7401 | -
ATP dUMP phosphotransferase | ATP + H+ + dUMP <=> ADP + dUDP | cytosol | 2.7.4.4, 2.7.4.9 | FNEF8-bin_25_2_._CDS_._8651 | -
ATP dUDP phosphotransferase | ATP + dUDP <=> ADP + dUTP | cytosol | 2.7.4.6 | FNEF8-bin_25_2_._CDS_._7040 | -
dUTP nucleotidohydrolase | H2O + dUTP => PPi + 2 H+ + dUMP | cytosol | 3.6.1.19, 3.6.1.23 | FNEF8-bin_25_2_._CDS_._5554 | -
2 Deoxyuridine 5 monophosphate phosphohydrolase | H2O + dUMP => Phosphate + Deoxyuridine | cytosol | 3.1.3.5 | FNEF8-bin_25_2_._CDS_._9145 or FNEF8-bin_25_2_._CDS_._7845 | -
deoxyuridine:orthophosphate 2-deoxy-D-ribosyltransferase | Phosphate + Deoxyuridine <=> Uracil + deoxyribose-1-phosphate | cytosol | 2.4.2.1, 2.4.2.23, 2.4.2.3 | FNEF8-bin_25_2_._CDS_._8568 or FNEF8-bin_25_2_._CDS_._6045 | -
uracil hydro lyase adding D ribose 5 phosphatepseudouridine 5 phosphate forming | Uracil + ribose-5-phosphate => H2O + Pseudouridine 5'-phosphate | cytosol | 3.2.-.-, 4.2.1.70 | (FNEF8-bin_25_2_._CDS_._2344 and FNEF8-bin_25_2_._CDS_._5553) or (FNEF8-bin_25_2_._CDS_._8724 and FNEF8-bin_25_2_._CDS_._8609) | -
UMP diphosphate phospho alpha D ribosyltransferase | Uracil + PRPP => PPi + H+ + UMP | cytosol | 2.4.2.9 | (FNEF8-bin_25_2_._CDS_._6637 or FNEF8-bin_25_2_._CDS_._9124) and (FNEF8-bin_25_2_._CDS_._6637 or FNEF8-bin_25_2_._CDS_._9124) | -
Uridine 5'-monophosphate phosphohydrolase | H2O + UMP => Phosphate + Uridine | cytosol | 3.1.3.5 | FNEF8-bin_25_2_._CDS_._9145 | -
GTP:uridine 5'-phosphotransferase | GTP + Uridine <=> GDP + H+ + UMP | cytosol | 2.7.1.48 | FNEF8-bin_25_2_._CDS_._7046 | -
ATP UMP phosphotransferase | ATP + H+ + UMP <=> ADP + UDP | cytosol | 2.7.4.14, 2.7.4.22, 2.7.4.4 | FNEF8-bin_25_2_._CDS_._6766 or FNEF8-bin_25_2_._CDS_._8651 | -
ATP:uridine 5'-phosphotransferase | ATP + Uridine <=> ADP + H+ + UMP | cytosol | 2.7.1.48 | FNEF8-bin_25_2_._CDS_._7046 | -
ITP:uridine 5'-phosphotransferase | ITP + Uridine <=> H+ + IDP + UMP | cytosol | 2.7.1.48 | FNEF8-bin_25_2_._CDS_._7046 | -
ITP:cytidine 5'-phosphotransferase | ITP + Cytidine <=> CMP + H+ + IDP | cytosol | 2.7.1.48 | FNEF8-bin_25_2_._CDS_._6839 | -
5,10-Methylenetetrahydrofolate:dUMP C-methyltransferase | 5-10-Methylenetetrahydrofolate + dUMP => dTMP + Dihydrofolate | cytosol | 2.1.1.45 | FNEF8-bin_25_2_._CDS_._8000 | -
Thymidylate 5'-phosphohydrolase | H2O + dTMP => Phosphate + Thymidine | cytosol | 3.1.3.35, 3.1.3.5 | FNEF8-bin_25_2_._CDS_._9145 | -
ATP:thymidine 5'-phosphotransferase | ATP + Thymidine <=> ADP + H+ + dTMP | cytosol | 2.7.1.21 | FNEF8-bin_25_2_._CDS_._7401 | -
ATP dCMP phosphotransferase | ATP + H+ + dCMP <=> ADP + dCDP | cytosol | 2.7.4.14, 2.7.4.25 | FNEF8-bin_25_2_._CDS_._6839 | -
NADPH oxidized thioredoxin oxidoreductase | NADPH + H+ + trdox <=> NADP + trdrd | cytosol | 1.6.4.5, 1.8.1.9 | FNEF8-bin_25_2_._CDS_._6122 or FNEF8-bin_25_2_._CDS_._9583 or FNEF8-bin_25_2_._CDS_._8526 | -
2 Deoxyuridine 5 diphosphate oxidized thioredoxin 2 oxidoreductase | UDP + trdrd => H2O + dUDP + trdox | cytosol | 1.17.4.1 | (FNEF8-bin_25_2_._CDS_._7404 or FNEF8-bin_25_2_._CDS_._9272) or (FNEF8-bin_25_2_._CDS_._7403 or FNEF8-bin_25_2_._CDS_._9310) | -
ATP CDP phosphotransferase | ATP + CDP <=> ADP + CTP | cytosol | 2.7.4.6 | FNEF8-bin_25_2_._CDS_._7040 | -
UTP:ammonia ligase(ADP-forming) | ATP + NH3 + UTP <=> ADP + Phosphate + CTP + 2 H+ | cytosol | 6.3.4.2 | FNEF8-bin_25_2_._CDS_._6946 or FNEF8-bin_25_2_._CDS_._7019 | -
2'-Deoxycytidine 5'-monophosphate phosphohydrolase | H2O + dCMP => Phosphate + Deoxycytidine | cytosol | 3.1.3.-, 3.1.3.5 | FNEF8-bin_25_2_._CDS_._9145 | -
Deoxycytidine aminohydrolase | H2O + H+ + Deoxycytidine => NH3 + Deoxyuridine | cytosol | 3.5.4.14, 3.5.4.5 | FNEF8-bin_25_2_._CDS_._7910 or FNEF8-bin_25_2_._CDS_._7654 | -
Orotidine 5 phosphate diphosphate phospho alpha D ribosyl transferase | PRPP + Orotate => PPi + H+ + Orotidylic acid | cytosol | 2.4.2.10 | FNEF8-bin_25_2_._CDS_._5454 or FNEF8-bin_25_2_._CDS_._6121 | -
orotidine 5 phosphate carboxy lyase UMP forming | H+ + Orotidylic acid => CO2 + UMP | cytosol | 4.1.1.23 | FNEF8-bin_25_2_._CDS_._9027 | -
(S)-Dihydroorotate amidohydrolase | H2O + S-Dihydroorotate <=> H+ + N-Carbamoyl-L-aspartate | cytosol | 3.5.2.3 | (FNEF8-bin_25_2_._CDS_._8512 or FNEF8-bin_25_2_._CDS_._6787) or FNEF8-bin_25_2_._CDS_._6614 | -
Cytidine-5'-monophosphate phosphohydrolase | H2O + CMP => Phosphate + Cytidine | cytosol | 3.1.3.5, 3.1.3.91 | FNEF8-bin_25_2_._CDS_._9145 | -
GTP:cytidine 5'-phosphotransferase | GTP + Cytidine <=> GDP + CMP + H+ | cytosol | 2.7.1.-, 2.7.1.48 | FNEF8-bin_25_2_._CDS_._7046 | -
ATP:cytidine 5'-phosphotransferase | ATP + Cytidine <=> ADP + CMP + H+ | cytosol | 2.7.1.-, 2.7.1.213, 2.7.1.48 | FNEF8-bin_25_2_._CDS_._7046 | -
UTP:cytidine 5'-phosphotransferase | UTP + Cytidine <=> UDP + CMP + H+ | cytosol | 2.7.1.48 | FNEF8-bin_25_2_._CDS_._7046 | -
Cytidine aminohydrolase | H2O + H+ + Cytidine => NH3 + Uridine | cytosol | 3.5.4.5 | FNEF8-bin_25_2_._CDS_._7910 or FNEF8-bin_25_2_._CDS_._7654 | -
P1 P4 bis5 uridyl tetraphosphate uridylohydrolase | H2O + UppppU => UTP + H+ + UMP | cytosol | 3.6.1.17 | FNEF8-bin_25_2_._CDS_._5455 | -
UTP L glutamine amido ligase ADP forming | H2O + ATP + L-Glutamine + UTP => ADP + Phosphate + L-Glutamate + CTP + 2 H+ | cytosol | 6.3.4.2 | FNEF8-bin_25_2_._CDS_._6946 or FNEF8-bin_25_2_._CDS_._7019 | -
ATP UDP phosphotransferase | ATP + UDP <=> ADP + UTP | cytosol | 2.7.4.6 | FNEF8-bin_25_2_._CDS_._7040 | -
hydrogen carbonate L glutamine amido ligase ADP forming carbamate phosphorylating | H2O + 2 ATP + L-Glutamine + H2CO3 => 2 ADP + Phosphate + L-Glutamate + 2 H+ + Carbamoylphosphate | cytosol | 6.3.5.5 | FNEF8-bin_25_2_._CDS_._9121 and FNEF8-bin_25_2_._CDS_._8936 | -
Carbamoyl-phosphate:L-aspartate carbamoyltransferase | L-Aspartate + Carbamoylphosphate => Phosphate + H+ + N-Carbamoyl-L-aspartate | cytosol | 2.1.3.2 | FNEF8-bin_25_2_._CDS_._6638 | -
ATP dTDP phosphotransferase | ATP + dTDP <=> ADP + TTP | cytosol | 2.7.4.6 | FNEF8-bin_25_2_._CDS_._7040 | -
5,6-Dihydrouracil amidohydrolase | H2O + Hydrouracil => H+ + 3-Ureidopropanoate | cytosol | 3.5.2.2 | FNEF8-bin_25_2_._CDS_._9144 | -
5,6-Dihydrothymine amidohydrolase | H2O + Dihydrothymine => H+ + 3-Ureidoisobutyrate | cytosol | 3.5.2.2 | FNEF8-bin_25_2_._CDS_._9144 | -

Genes: FNEF8-bin_25_2_._CDS_._6839, FNEF8-bin_25_2_._CDS_._7040, FNEF8-bin_25_2_._CDS_._9145, FNEF8-bin_25_2_._CDS_._9027, FNEF8-bin_25_2_._CDS_._5454, FNEF8-bin_25_2_._CDS_._6121, FNEF8-bin_25_2_._CDS_._8512, FNEF8-bin_25_2_._CDS_._6787, FNEF8-bin_25_2_._CDS_._6614, FNEF8-bin_25_2_._CDS_._7046, FNEF8-bin_25_2_._CDS_._7401, FNEF8-bin_25_2_._CDS_._2344, FNEF8-bin_25_2_._CDS_._5553, FNEF8-bin_25_2_._CDS_._8724, FNEF8-bin_25_2_._CDS_._8609, FNEF8-bin_25_2_._CDS_._6637, FNEF8-bin_25_2_._CDS_._9124, FNEF8-bin_25_2_._CDS_._6946, FNEF8-bin_25_2_._CDS_._7019, FNEF8-bin_25_2_._CDS_._6638, FNEF8-bin_25_2_._CDS_._5455, FNEF8-bin_25_2_._CDS_._9121, FNEF8-bin_25_2_._CDS_._8936, FNEF8-bin_25_2_._CDS_._7910, FNEF8-bin_25_2_._CDS_._8651, FNEF8-bin_25_2_._CDS_._7654, FNEF8-bin_25_2_._CDS_._9144, FNEF8-bin_25_2_._CDS_._9272, FNEF8-bin_25_2_._CDS_._7404, FNEF8-bin_25_2_._CDS_._9310, FNEF8-bin_25_2_._CDS_._7403, FNEF8-bin_25_2_._CDS_._7845, FNEF8-bin_25_2_._CDS_._6766, FNEF8-bin_25_2_._CDS_._8568, FNEF8-bin_25_2_._CDS_._6045, FNEF8-bin_25_2_._CDS_._5554, FNEF8-bin_25_2_._CDS_._6122, FNEF8-bin_25_2_._CDS_._9583, FNEF8-bin_25_2_._CDS_._8526, FNEF8-bin_25_2_._CDS_._8000